A KEGG organism pathway
Organism: Thermococcus sp. AM4 (Prokaryotes > Archaea > Methanobacteriota > Thermococcus)
Genes are placed on KEGG's reference pathway by orthology. The organism may not use every step.

Genes:
TAM4_942: DNA repair helicase Rad3 [K10844; EC 5.6.2.3]
TAM4_748: proliferating cell nuclear antigen [K04802]
TAM4_1751: ATP-dependent DNA ligase [K10747; EC 6.5.1.1, 6.5.1.6, 6.5.1.7]

This pathway is Nucleotide excision repair - Thermococcus sp. AM4.
KEGG pathway tha03420
Class: Genetic Information Processing > Replication and repair
